Pathway: Butanoate metabolism - Rhizobium sp. 11515TR
KEGG pathway rhr00650
Organism: Rhizobium sp. 11515TR (Prokaryotes > Bacteria > Alphaproteobacteria > Rhizobium)
Projected from a reference pathway through KEGG orthologs, so not all of it need apply to this organism.
Class: Metabolism > Carbohydrate metabolism

## Ketone body biosynthesis, acetyl-CoA => acetoacetate/3-hydroxybutyrate/acetone (module M00088, partly present)
(1) Acetyl-CoA <=> Acetoacetyl-CoA. 2 Acetyl-CoA <=> CoA + Acetoacetyl-CoA (R00238, EC 2.3.1.9). Catalysed by acetyl-CoA C-acetyltransferase: CKA34_00835, CKA34_01260, CKA34_06145, CKA34_29715.
(2) Acetoacetyl-CoA + Acetyl-CoA => (S)-3-Hydroxy-3-methylglutaryl-CoA. Reaction R01978. No gene is listed for this step.
(3) (S)-3-Hydroxy-3-methylglutaryl-CoA => Acetoacetate + Acetyl-CoA. (S)-3-Hydroxy-3-methylglutaryl-CoA <=> Acetyl-CoA + Acetoacetate (R01360, EC 4.1.3.4). Catalysed by hydroxymethylglutaryl-CoA lyase: CKA34_08175.
(4) Acetoacetate <=> (R)-3-Hydroxybutanoate. (R)-3-Hydroxybutanoate + NAD+ <=> Acetoacetate + NADH + H+ (R01361, EC 1.1.1.30). Catalysed by 3-hydroxybutyrate dehydrogenase: CKA34_16055, CKA34_24380.
(5) From the product of step 3: Acetoacetate => Acetone. Acetoacetate <=> Acetone + CO2 (R01366, EC 4.1.1.4). Catalysed by acetoacetate decarboxylase: CKA34_24375.

## GABA (gamma-Aminobutyrate) shunt (module M00027, partly present)
(1) L-Glutamate => 4-Aminobutanoate. Reaction R00261. No gene is listed for this step.
(2) 4-Aminobutanoate <=> Succinate semialdehyde. 4-Aminobutanoate + 2-Oxoglutarate <=> Succinate semialdehyde + L-Glutamate (R01648, EC 2.6.1.19). Catalysed by 4-aminobutyrate aminotransferase: gabT (CKA34_03410); 4-aminobutyrate aminotransferase / (S)-3-amino-2-methylpropionate transaminase / 5-aminovalerate transaminase: CKA34_00665.
(3) Succinate semialdehyde => Succinate. Succinate semialdehyde + NAD+ + H2O <=> Succinate + NADH + H+ (R00713, EC 1.2.1.16). Catalysed by succinate-semialdehyde dehydrogenase / glutarate-semialdehyde dehydrogenase: gabD (CKA34_03405), CKA34_25685, gabD (CKA34_29210). Alternatively: Succinate semialdehyde + NADP+ + H2O <=> Succinate + NADPH + H+ (R00714, EC 1.2.1.16, 1.2.1.79). Catalysed by succinate-semialdehyde dehydrogenase / glutarate-semialdehyde dehydrogenase: gabD, CKA34_25685.

## Further reactions
  Acetoacetate => Acetoacetyl-CoA. ATP + Acetoacetate + CoA <=> AMP + Diphosphate + Acetoacetyl-CoA (R01357, EC 6.2.1.16). Catalysed by acetoacetyl-CoA synthetase: CKA34_06675.
  Methyl acetate => Methanol. Methyl acetate + H2O <=> Acetate + Methanol (R10705, EC 3.1.1.114). Catalysed by methyl acetate hydrolase: CKA34_30045.
  Succinate <=> Fumarate. Quinone + Succinate <=> Hydroquinone + Fumarate (R02164, EC 1.3.5.1). Catalysed by succinate dehydrogenase flavoprotein subunit: CKA34_00150; succinate dehydrogenase iron-sulfur subunit: CKA34_00145; succinate dehydrogenase cytochrome b subunit: sdhC (CKA34_00160); succinate dehydrogenase membrane anchor subunit: sdhD (CKA34_00155).
  (R)-Malate <=> Pyruvate. (R)-Malate + NAD+ <=> Pyruvate + CO2 + NADH + H+ (R00215, EC 1.1.1.83). Catalysed by tartrate dehydrogenase/decarboxylase / D-malate dehydrogenase: CKA34_29205, CKA34_33470.
  Pyruvate => (S)-2-Acetolactate. (S)-2-Acetolactate + CO2 <=> 2 Pyruvate (R00226, EC 2.2.1.6). Catalysed by acetolactate synthase I/II/III large subunit: CKA34_02185, CKA34_03285, CKA34_14430, CKA34_14915, CKA34_23105, CKA34_28435, CKA34_30400, CKA34_30475; acetolactate synthase I/III small subunit: CKA34_14425.
  (R)-Acetoin <=> (R,R)-Butane-2,3-diol. (R,R)-Butane-2,3-diol + NAD+ <=> (R)-Acetoin + NADH + H+ (R02946, EC 1.1.1.4). Catalysed by (R,R)-butanediol dehydrogenase / meso-butanediol dehydrogenase / diacetyl reductase: CKA34_29925; meso-butanediol dehydrogenase / (S,S)-butanediol dehydrogenase / diacetyl reductase: CKA34_29385, CKA34_31200.
  Diacetyl => (R)-Acetoin. (R)-Acetoin + NAD+ <=> Diacetyl + NADH + H+ (R02855, EC 1.1.1.303). Catalysed by (R,R)-butanediol dehydrogenase / meso-butanediol dehydrogenase / diacetyl reductase: CKA34_29925; meso-butanediol dehydrogenase / (S,S)-butanediol dehydrogenase / diacetyl reductase: CKA34_29385, CKA34_31200.
  Diacetyl => (S)-Acetoin. Diacetyl + NADH + H+ <=> (S)-Acetoin + NAD+ (R09078, EC 1.1.1.304). Catalysed by meso-butanediol dehydrogenase / (S,S)-butanediol dehydrogenase / diacetyl reductase: CKA34_29385, CKA34_31200; meso-butanediol dehydrogenase / (S,S)-butanediol dehydrogenase / diacetyl reductase: CKA34_32485.
  (S)-Acetoin <=> (S,S)-Butane-2,3-diol. (S,S)-Butane-2,3-diol + NAD+ <=> (S)-Acetoin + NADH + H+ (R03707, EC 1.1.1.76). Catalysed by meso-butanediol dehydrogenase / (S,S)-butanediol dehydrogenase / diacetyl reductase: CKA34_29385, CKA34_31200; meso-butanediol dehydrogenase / (S,S)-butanediol dehydrogenase / diacetyl reductase: CKA34_32485.
  Butanoyl-CoA => Crotonoyl-CoA. Butanoyl-CoA + FAD <=> FADH2 + Crotonoyl-CoA (R01175, EC 1.3.8.1). Catalysed by butyryl-CoA dehydrogenase: CKA34_29710.
  Crotonoyl-CoA <=> (S)-3-Hydroxybutanoyl-CoA. (S)-3-Hydroxybutanoyl-CoA <=> Crotonoyl-CoA + H2O (R03026, EC 4.2.1.17). Catalysed by enoyl-CoA hydratase: CKA34_05285; 3-hydroxyacyl-CoA dehydrogenase / enoyl-CoA hydratase / 3-hydroxybutyryl-CoA epimerase: CKA34_06150.
  (S)-3-Hydroxybutanoyl-CoA <=> Acetoacetyl-CoA. (S)-3-Hydroxybutanoyl-CoA + NAD+ <=> Acetoacetyl-CoA + NADH + H+ (R01975, EC 1.1.1.35). Catalysed by 3-hydroxyacyl-CoA dehydrogenase / enoyl-CoA hydratase / 3-hydroxybutyryl-CoA epimerase: CKA34_06150; 3-hydroxyacyl-CoA dehydrogenase: CKA34_17200.
  (S)-3-Hydroxybutanoyl-CoA <=> Acetoacetyl-CoA. (S)-3-Hydroxybutanoyl-CoA + NADP+ <=> Acetoacetyl-CoA + NADPH + H+ (R01976, EC 1.1.1.157). Catalysed by 3-hydroxybutyryl-CoA dehydrogenase: CKA34_19245.
  (S)-3-Hydroxybutanoyl-CoA <=> (R)-3-Hydroxybutanoyl-CoA (R03276, EC 5.1.2.3). Catalysed by 3-hydroxyacyl-CoA dehydrogenase / enoyl-CoA hydratase / 3-hydroxybutyryl-CoA epimerase: CKA34_06150.
  (R)-3-Hydroxybutanoyl-CoA <=> Acetoacetyl-CoA. (R)-3-Hydroxybutanoyl-CoA + NADP+ <=> Acetoacetyl-CoA + NADPH + H+ (R01977, EC 1.1.1.36). Catalysed by acetoacetyl-CoA reductase: CKA34_01255.
  (R)-3-Hydroxybutanoyl-CoA <=> Poly-beta-hydroxybutyrate. n (R)-3-Hydroxybutanoyl-CoA <=> Poly-beta-hydroxybutyrate + n CoA (R04254, EC 2.3.1.304). Catalysed by poly[(R)-3-hydroxyalkanoate] polymerase subunit PhaC: CKA34_11770.
  Poly-beta-hydroxybutyrate <=> (R)-3-((R)-3-Hydroxybutanoyloxy)butanoate. Poly-beta-hydroxybutyrate + H2O <=> Poly[(R)-3-hydroxybutanoate]x + (R)-3-((R)-3-Hydroxybutanoyloxy)butanoate (R05118, EC 3.1.1.75). Catalysed by poly(3-hydroxybutyrate) depolymerase: CKA34_02940.
  Maleic acid <=> Fumarate (R01087, EC 5.2.1.1). Catalysed by maleate isomerase: CKA34_31340, CKA34_33155.
  meso-2,3-Butanediol <=> (S)-Acetoin. meso-2,3-Butanediol + NAD+ <=> (S)-Acetoin + NADH + H+ (R10504, EC 1.1.1.-). Catalysed by (R,R)-butanediol dehydrogenase / meso-butanediol dehydrogenase / diacetyl reductase: CKA34_29925.
  meso-2,3-Butanediol <=> (R)-Acetoin. meso-2,3-Butanediol + NAD+ <=> (R)-Acetoin + NADH + H+ (R10505, EC 1.1.1.-). Catalysed by meso-butanediol dehydrogenase / (S,S)-butanediol dehydrogenase / diacetyl reductase: CKA34_29385, CKA34_31200; meso-butanediol dehydrogenase / (S,S)-butanediol dehydrogenase / diacetyl reductase: CKA34_32485.
